De Novo Triacylglycerol Biosynthesis TG(18:2(9Z,12Z)/18:3(9Z,12Z,15Z)/20:0) (SMP0066669, PW067679)

Organism: Mus musculus
Category: Metabolic

Summary
A triglyceride (TG, triacylglycerol, TAG, or triacylglyceride) is an ester derived from glycerol and three fatty acids. Triglycerides are the main constituents of body fat in humans and other animals, as well as vegetable fat. They are also present in the blood to enable the bidirectional transference of adipose fat and blood glucose from the liver, and are a major component of human skin oils (Wikipedia). De novo biosynthesis of triglycerides is also known as the phosphatidic acid pathway, and it is mainly associated with the liver and adipose tissue. All membrane-localized enzymes are coloured dark green in the image. First, dihydroxyacetone phosphate (or glycerone phosphate) from glycolysis is used by the cytosolic enzyme glycerol-3-phosphate dehydrogenase [NAD(+)] to synthesize sn-glycerol 3-phosphate. Second, the mitochondrial outer membrane enzyme glycerol-3-phosphate acyltransferase esterifies an acyl-group to the sn-1 position of sn-glycerol 3-phosphate to form 1-acyl-sn-glycerol 3-phosphate (lysophosphatidic acid or LPA). The next three steps are localized to the endoplasmic reticulum membrane. The enzyme 1-acyl-sn-glycerol-3-phosphate acyltransferase converts LPA into phosphatidic acid (1,2-diacyl-sn-glycerol 3-phosphate) by esterifying an acyl-group to the sn-2 position of the glycerol backbone. Next, magnesium-dependent phosphatidate phosphatase catalyzes the conversion of phosphatidic acid into diacylglycerol. Last, the enzyme diacylglycerol O-acyltransferase synthesizes triacylglycerol from diacylglycerol and a fatty acyl-CoA.

Reactions and transport
1. NADH + Dihydroxyacetone phosphate + Hydrogen Ion => NAD + Glycerol 3-phosphate; enzyme: Glycerol-3-phosphate dehydrogenase [NAD(+)], cytoplasmic (Gpd1)
2. Linoleoyl-CoA + Glycerol 3-phosphate => Coenzyme A + LPA(18:2(9Z,12Z)/0:0); enzyme: Glycerol-3-phosphate acyltransferase 1, mitochondrial (Gpam)
3. Transport: LPA(18:2(9Z,12Z)/0:0) [Mitochondrial Outer Membrane] => LPA(18:2(9Z,12Z)/0:0) [Endoplasmic Reticulum Membrane]
4. alpha-Linolenoyl-CoA + LPA(18:2(9Z,12Z)/0:0) => Coenzyme A + PA(18:2(9Z,12Z)/18:3(9Z,12Z,15Z)); enzyme: 1-acyl-sn-glycerol-3-phosphate acyltransferase beta (Agpat2)
5. PA(18:2(9Z,12Z)/18:3(9Z,12Z,15Z)) + Water => DG(18:2(9Z,12Z)/18:3(9Z,12Z,15Z)/0:0) + Phosphate; enzyme: Phosphatidate phosphatase LPIN1 (Lpin1)
6. Eicosanoyl-CoA + DG(18:2(9Z,12Z)/18:3(9Z,12Z,15Z)/0:0) => Coenzyme A + TG(18:2(9Z,12Z)/18:3(9Z,12Z,15Z)/20:0); enzyme: Diacylglycerol O-acyltransferase 1 (Dgat1)

Linked pathways
Glycolysis via Dihydroxyacetone phosphate

Proteins
Diacylglycerol O-acyltransferase 1 (Dgat1, Q9Z2A7); Glycerol-3-phosphate acyltransferase 1, mitochondrial (Gpam, Q61586); Phosphatidate phosphatase LPIN1 (Lpin1, Q91ZP3); 1-acyl-sn-glycerol-3-phosphate acyltransferase beta (Agpat2, Q8K3K7); Glycerol-3-phosphate dehydrogenase [NAD(+)], cytoplasmic (Gpd1, P13707)

Metabolites
Coenzyme A; DG(18:2(9Z,12Z)/18:3(9Z,12Z,15Z)/0:0); Dihydroxyacetone phosphate; Eicosanoyl-CoA; Glycerol 3-phosphate; Hydrogen Ion; LPA(18:2(9Z,12Z)/0:0); Linoleoyl-CoA; NAD; NADH; PA(18:2(9Z,12Z)/18:3(9Z,12Z,15Z)); Phosphate; TG(18:2(9Z,12Z)/18:3(9Z,12Z,15Z)/20:0); Water; alpha-Linolenoyl-CoA